Listeria_monocytogenes_FSL_R2_561 (opencobra/cobratoolbox): Pentose phosphate pathway
Organism: Listeria monocytogenes
16 reactions and 31 genes.

reaction | equation | compartment | EC | gene rule | PMID
beta-D-Glucose-6-phosphateNADP+ 1-oxoreductase | NADP+ + beta-D-glucose 6-phosphate ⇌ H+ + NADPH + 6-phospho-D-glucono-1,5-lactone | cytosol | 1.1.1.363, 1.1.1.49 | 393126.8.peg.2064 | -
glucose 6-phosphate dehydrogenase | NADP+ + D-Glucose 6-phosphate ⇌ H+ + NADPH + 6-phospho-D-glucono-1,5-lactone | cytosol | 1.1.1.363, 1.1.1.49 | 393126.8.peg.2064 | -
6-phosphogluconolactonase | H2O + 6-phospho-D-glucono-1,5-lactone → H+ + 6-Phospho-D-gluconate | cytosol | 3.1.1.31 | 393126.8.peg.571 | -
phosphogluconate dehydrogenase | NADP+ + 6-Phospho-D-gluconate → NADPH + CO2 + D-ribulose 5-phosphate(2-) | cytosol | 1.1.1.351, 1.1.1.44 | 393126.8.peg.1453 | -
ribulose 5-phosphate 3-epimerase | D-ribulose 5-phosphate(2-) ⇌ D-xylulose 5-phosphate(2-) | cytosol | 5.1.3.1 | 393126.8.peg.2755 or 393126.8.peg.512 or 393126.8.peg.1904 or 393126.8.peg.2757 or 393126.8.peg.518 | -
transketolase | alpha-D-Ribose 5-phosphate + D-xylulose 5-phosphate(2-) ⇌ Glyceraldehyde 3-phosphate + Sedoheptulose 7-phosphate | cytosol | 2.2.1.1 | 393126.8.peg.348 or (393126.8.peg.1062 and 393126.8.peg.1061) or 393126.8.peg.2756 or 393126.8.peg.1381 | -
2-Deoxy-D-ribose-5-phosphate acetaldehyde-lyase | 2-deoxy-D-ribose 5-phosphate(2-) ⇌ acetaldehyde + Glyceraldehyde 3-phosphate | cytosol | - | 393126.8.peg.2081 | -
transaldolase | Glyceraldehyde 3-phosphate + Sedoheptulose 7-phosphate ⇌ D-Erythrose 4-phosphate + D-Fructose 6-phosphate | cytosol | 2.2.1.2 | 393126.8.peg.659 or 393126.8.peg.513 or 393126.8.peg.349 or 393126.8.peg.2849 | -
Sedoheptulose 1,7-bisphosphate D-glyceraldehyde-3-phosphate-lyase | Sedoheptulose 1,7-bisphosphate ⇌ D-Erythrose 4-phosphate + Dihydroxyacetone phosphate | cytosol | 4.1.2, 4.1.2.13 | 393126.8.peg.2650 or 393126.8.peg.2222 | -
transketolase | D-Erythrose 4-phosphate + D-xylulose 5-phosphate(2-) ⇌ Glyceraldehyde 3-phosphate + D-Fructose 6-phosphate | cytosol | 2.2.1.1 | 393126.8.peg.348 or (393126.8.peg.1062 and 393126.8.peg.1061) or 393126.8.peg.2756 or 393126.8.peg.1381 | -
ATPSedoheptulose 7-phosphate 1-phosphotransferase | ATP + Sedoheptulose 7-phosphate → H+ + ADP + Sedoheptulose 1,7-bisphosphate | cytosol | 2.7.1, 2.7.1.11 | 393126.8.peg.1651 | -
ribose-5-phosphate isomerase | alpha-D-Ribose 5-phosphate ⇌ D-ribulose 5-phosphate(2-) | cytosol | 5.3.1.6 | 393126.8.peg.758 or 393126.8.peg.511 or 393126.8.peg.351 or 393126.8.peg.1004 or 393126.8.peg.2770 or 393126.8.peg.2758 | -
gluconokinase | ATP + D-gluconate → H+ + ADP + 6-Phospho-D-gluconate | cytosol | 2.7.1.12 | 393126.8.peg.2818 | -
phosphopentomutase | alpha-D-Ribose 1-phosphate ⇌ alpha-D-Ribose 5-phosphate | cytosol | 5.4.2, 5.4.2.2, 5.4.2.7 | 393126.8.peg.2040 | -
phosphoribosylpyrophosphate synthetase | ATP + alpha-D-Ribose 5-phosphate ⇌ H+ + AMP + 5-Phospho-alpha-D-ribose 1-diphosphate | cytosol | 2.7.6.1 | 393126.8.peg.201 or 393126.8.peg.522 | -
2-Deoxy-D-ribose 1-phosphate 1,5-phosphomutase Pentose phosphate pathway EC:5.4.2.7 | 2-Deoxy-D-ribose 1-phosphate ⇌ 2-deoxy-D-ribose 5-phosphate(2-) | cytosol | - | 393126.8.peg.2040 | -

Genes: 393126.8.peg.2081, 393126.8.peg.2650, 393126.8.peg.2222, 393126.8.peg.2064, 393126.8.peg.1453, 393126.8.peg.2818, 393126.8.peg.1651, 393126.8.peg.571, 393126.8.peg.2040, 393126.8.peg.201, 393126.8.peg.522, 393126.8.peg.2755, 393126.8.peg.512, 393126.8.peg.1904, 393126.8.peg.2757, 393126.8.peg.518, 393126.8.peg.758, 393126.8.peg.511, 393126.8.peg.351, 393126.8.peg.1004, 393126.8.peg.2770, 393126.8.peg.2758, 393126.8.peg.659, 393126.8.peg.513, 393126.8.peg.349, 393126.8.peg.2849, 393126.8.peg.348, 393126.8.peg.1062, 393126.8.peg.1061, 393126.8.peg.2756, 393126.8.peg.1381